One subsystem of Gut microbiome atlas model msp_1034, a genome-scale metabolic model of Anaeroglobus geminatus (metagenomic species pangenome msp_1034): 3 reactions.
The model file names no subsystems; reactions are grouped by the subsystem or pathway that their identifiers have in BiGG, VMH, KEGG or MetaCyc, so a group may be only a fragment of its pathway.

reaction | equation | compartment | EC | gene rule | PMID
ATP:lipoate adenylyltransferase | ATP + H+ + Lipoate ⇌ PPi + Lipoyl-AMP | cytosol | 2.7.7.63 | - | -
rxn07585 | Lipoyl-AMP + Apoprotein → AMP + H+ + Protein N6-(lipoyl)lysine | cytosol | 2.7.7.63 | - | -
protein N6-(octanoyl)lysine:sulfur sulfurtransferase | 2 S-Adenosyl-L-methionine + 2 S + Protein N6-(octanoyl)lysine → 2 L-Methionine + 2 5'-Deoxyadenosine + Protein N6-(lipoyl)lysine | cytosol | 2.8.1.8 | - | -

Subsystem: Lipoic acid metabolism